One subsystem of E_rectale_ATCC33656 (cumbof/muODE), a genome-scale metabolic model of an organism or community that the file does not name: 39 reactions and 9 genes.

reaction | equation | compartment | EC | gene rule | PMID
Ethanol:NAD+ oxidoreductase | NAD + Ethanol ⇌ H+ + NADH + Acetaldehyde | cytosol | 1.1.1.1 | NC_012781_1_1973 or NC_012781_1_86 or NC_012781_1_946 | -
Glycerol:NAD+ oxidoreductase | NAD + Glycerol ⇌ H+ + NADH + D-Glyceraldehyde | cytosol | 1.1.1.21 | NC_012781_1_1973 or NC_012781_1_2208 or NC_012781_1_3064 or NC_012781_1_86 or NC_012781_1_946 | -
Retinol:NAD+ oxidoreductase | NAD + Retinol ⇌ H+ + NADH + Retinal | cytosol | 1.1.1.1 | NC_012781_1_1973 or NC_012781_1_86 or NC_012781_1_946 | -
(R)-Mevalonate:NAD+ oxidoreductase | NADH + Mevaldate → NAD + Mevalonic acid | cytosol | 1.1.1.1 | NC_012781_1_1973 or NC_012781_1_86 or NC_012781_1_946 | -
Propane-1,3-diol:NAD+ 1-oxidoreductase | H+ + NADH + Propanal ⇌ NAD + Optal | cytosol | 1.1.1.1 | NC_012781_1_1973 or NC_012781_1_86 or NC_012781_1_946 | -
Phenylethylalcohol:NAD+ oxidoreductase | NAD + 2-phenylethanol ⇌ H+ + NADH + alpha-Tolualdehyde | cytosol | 1.1.1.1 | NC_012781_1_1973 or NC_012781_1_86 or NC_012781_1_946 | -
4-Hydroxyphenylethanol:NAD+ oxidoreductase | NAD + Tyrosol ⇌ H+ + NADH + 4-Hydroxyphenylacetaldehyde | cytosol | 1.1.1.1 | NC_012781_1_1973 or NC_012781_1_86 or NC_012781_1_946 | -
rxn03282 | NAD + 5beta-Cholestane-3alpha,7alpha,26-triol ⇌ H+ + NADH + 3alpha,7alpha-Dihydroxy-5beta-cholestan-26-al | cytosol | 1.1.1.1 | NC_012781_1_1973 or NC_012781_1_86 or NC_012781_1_946 | -
3,4-Dihydroxyphenylethyleneglycol:NAD+ oxidoreductase | NAD + 3,4-Dihydroxyphenylethyleneglycol ⇌ H+ + NADH + 3,4-Dihydroxymandelaldehyde | cytosol | 1.1.1.1 | NC_012781_1_1973 or NC_012781_1_86 or NC_012781_1_946 | -
3-Methylbutanol:NAD(P) oxidoreductase | NAD + Isoamyl alcohol ⇌ H+ + NADH + 3-Methylbutanal | cytosol | 1.1.1.1 | NC_012781_1_1973 or NC_012781_1_86 or NC_012781_1_946 | -
1-hydroxymethylnaphthalene:NAD+ oxidoreductase | NAD + 1-Naphthalenemethanol ⇌ H+ + NADH + 1-Naphthaldehyde | cytosol | 1.1.1.1 | NC_012781_1_1973 or NC_012781_1_86 or NC_012781_1_946 | -
(2-naphthyl)methanol:NAD+ oxidoreductase | NAD + (2-Naphthyl)methanol ⇌ H+ + NADH + 2-Naphthaldehyde | cytosol | 1.1.1.1 | NC_012781_1_1973 or NC_012781_1_86 or NC_012781_1_946 | -
Trichloroethanol:NAD+ oxidoreductase | H+ + NADH + Chloral hydrate → H2O + NAD + Trichloroethanol | cytosol | 1.1.1.1 | NC_012781_1_1973 or NC_012781_1_86 or NC_012781_1_946 | -
alcophosphamide:NAD+ oxidoreductase | H+ + NADH + Aldophosphamide ⇌ NAD + Alcophosphamide | cytosol | 1.1.1.1 | NC_012781_1_1973 or NC_012781_1_86 or NC_012781_1_946 | -
2-phenyl-1,3-propanediol monocarbamate:NAD+ oxidoreductase | NAD + 2-Phenyl-1,3-propanediol monocarbamate ⇌ H+ + NADH + 3-Carbamoyl-2-phenylpropionaldehyde | cytosol | 1.1.1.1 | NC_012781_1_1973 or NC_012781_1_86 or NC_012781_1_946 | -
4-hydroxy-5-phenyltetrahydro-1,3-oxazin-2-one:NAD+ oxidoreductase | NAD + 4-Hydroxy-5-phenyltetrahydro-1,3-oxazin-2-one ⇌ H+ + NADH + 5-Phenyl-1,3-oxazinane-2,4-dione | cytosol | 1.1.1.1 | NC_012781_1_1973 or NC_012781_1_86 or NC_012781_1_946 | -
3-Methyl-2-oxobutanoate decarboxylase | CO2 + 2-methylpropanal → H+ + 3-Methyl-2-oxobutanoate | cytosol | 4.1.1.72 | - | -
aldehyde dehydrogenase (isobutyl alcohol, NAD) | H+ + NADH + 2-methylpropanal → NAD + Isobutyl alcohol | cytosol | 1.1.1.1 | NC_012781_1_1973 or NC_012781_1_86 or NC_012781_1_946 | -
trans-3-Chloro-2-propene-1-ol:NAD+ oxidoreductase | NAD + trans-3-Chloro-2-propene-1-ol ⇌ H+ + NADH + 3-Chloroallyl aldehyde | cytosol | 1.1.1.1 | NC_012781_1_1973 or NC_012781_1_86 or NC_012781_1_946 | -
cis-3-Chloro-2-propene-1-ol:NAD+ oxidoreductase | NAD + cis-3-Chloro-2-propene-1-ol ⇌ H+ + NADH + cis-3-Chloroallyl aldehyde | cytosol | 1.1.1.1 | NC_012781_1_1973 or NC_012781_1_86 or NC_012781_1_946 | -
(R)-2,3-Dihydroxy-3-methylbutanoate:NADP+ oxidoreductase (isomerizing) | NADP + (2R)-2,3-dihydroxy-3-methylbutanoate ⇌ H+ + NADPH + (2S)-2-hydroxy-2-methyl-3-oxobutanoate | cytosol | 1.1.1.86 | NC_012781_1_1767 | -
(S)-2-Acetolactate pyruvate-lyase (carboxylating) | TPP + (2S)-2-hydroxy-2-methyl-3-oxobutanoate ⇌ Pyruvate + 2-Hydroxyethyl-ThPP | cytosol | 2.2.1.6 | NC_012781_1_1084 or NC_012781_1_1654 | -
pyruvate:pyruvate acetaldehydetransferase (decarboxylating) | H+ + 2 Pyruvate → CO2 + ALCTT | cytosol | 2.2.1.6 | NC_012781_1_1084 or NC_012781_1_1654 | -
2-Acetolactate pyruvate-lyase (carboxylating) | ALCTT + TPP ⇌ Pyruvate + 2-Hydroxyethyl-ThPP | cytosol | 2.2.1.6 | NC_012781_1_1084 or NC_012781_1_1654 | -
pyruvate:thiamin diphosphate acetaldehydetransferase (decarboxylating) | H+ + Pyruvate + TPP → CO2 + 2-Hydroxyethyl-ThPP | cytosol | 2.2.1.6 | NC_012781_1_1084 or NC_012781_1_1654 | -
(S)-2-Aceto-2-hydroxybutanoate pyruvate-lyase (carboxylating) | 2-Hydroxyethyl-ThPP + 2-Oxobutyrate ⇌ TPP + 2-Aceto-2-hydroxybutanoate | cytosol | 2.2.1.6 | NC_012781_1_1084 or NC_012781_1_1654 | -
(S)-2-Aceto-2-hydroxybutanoate:NADP+ oxidoreductase (isomerizing) | 2-Aceto-2-hydroxybutanoate ⇌ (R)-3-Hydroxy-3-methyl-2-oxopentanoate | cytosol | 1.1.1.86 | NC_012781_1_1767 | -
(R)-2,3-Dihydroxy-3-methylpentanoate:NADP+ oxidoreductase (isomerizing) | NADP + 2,3-Dihydroxy-3-methylvalerate ⇌ H+ + NADPH + (R)-3-Hydroxy-3-methyl-2-oxopentanoate | cytosol | 1.1.1.86 | NC_012781_1_1767 | -
ketol-acid reductoisomerase (2-Acetolactate) | H+ + NADPH + 2-Aceto-2-hydroxybutanoate ⇌ NADP + 2,3-Dihydroxy-3-methylvalerate | cytosol | 1.1.1.86 | NC_012781_1_1767 | -
(R)-2,3-Dihydroxy-3-methylpentanoate hydro-lyase | 2,3-Dihydroxy-3-methylvalerate → H2O + 3MOP | cytosol | 4.2.1.9 | NC_012781_1_1655 | -
(3S)-3-Methyl-2-oxopentanoate carboxy-lyase | H+ + 3MOP → CO2 + 2-Methylbutanal | cytosol | 4.1.1.72 | - | -
dihydroxy-acid dehydratase (2,3-dihydroxy-3-methylpentanoate) | 2,3-Dihydroxy-3-methylvalerate → H2O + (R)-2-Oxo-3-methylpentanoate | cytosol | 4.2.1.9 | NC_012781_1_1655 | -
pyruvate:2-oxobutanoate acetaldehydetransferase (decarboxylating) | H+ + Pyruvate + 2-Oxobutyrate → CO2 + 2-Aceto-2-hydroxybutanoate | cytosol | 2.2.1.6 | NC_012781_1_1084 or NC_012781_1_1654 | -
pyruvate:pyruvate acetaldehydetransferase (decarboxylating) | H+ + 2 Pyruvate → CO2 + (2S)-2-hydroxy-2-methyl-3-oxobutanoate | cytosol | 2.2.1.6 | NC_012781_1_1084 or NC_012781_1_1654 | -
(S)-2-Acetolactate methylmutase | (2S)-2-hydroxy-2-methyl-3-oxobutanoate ⇌ 2-Oxo-3-hydroxyisovalerate | cytosol | 1.1.1.86 | NC_012781_1_1767 | -
(R)-2,3-Dihydroxy-3-methylbutanoate:NADP+ oxidoreductase (isomerizing) | NADP + 2,3-Dihydroxy-isovalerate ⇌ H+ + NADPH + 2-Oxo-3-hydroxyisovalerate | cytosol | 1.1.1.86 | NC_012781_1_1767 | -
2,3-Dihydroxy-3-methylbutanoate:NADP+ oxidoreductase (isomerizing) | H+ + ALCTT + NADPH → NADP + 2,3-Dihydroxy-isovalerate | cytosol | 1.1.1.86 | NC_012781_1_1767 | -
2,3-Dihydroxy-3-methylbutanoate hydro-lyase | 2,3-Dihydroxy-isovalerate → H2O + 3-Methyl-2-oxobutanoate | cytosol | 4.2.1.9 | NC_012781_1_1655 | -
(R)-2,3-Dihydroxy-3-methylbutanoate hydro-lyase | (2R)-2,3-dihydroxy-3-methylbutanoate → H2O + 3-Methyl-2-oxobutanoate | cytosol | 4.2.1.9 | NC_012781_1_1655 | -

Subsystem: pyruvate fermentation to isobutanol (engineered)